One subsystem of Cecum.out.p_ctg.gfa.seq.fa.len.linear.fa.bin.684 (ParkinsonLab/ChickenGIT_modeling), a genome-scale metabolic model of an organism or community that the file does not name: 3 reactions and 1 gene.

1. L-serine ammonia-lyase, EC 4.3.1.17, 4.2.1.13
   L-Serine → Pyruvate + NH3  (cytosol)
   Genes: sequence_3_130839_129643
   KEGG R00220, R00223; MetaNetX MNXR104339

2. L-Serine hydro-lyase (deaminating), EC 4.3.1.17, 4.2.1.13
   L-Serine ⇌ H2O + Dehydroalanine  (cytosol)
   Genes: sequence_3_130839_129643
   KEGG R00590; MetaNetX MNXR104344

3. 2-Aminoacrylate aminohydrolase, EC 4.3.1.17, 4.2.1.13
   H2O + Dehydroalanine → Pyruvate + NH3  (cytosol)
   Genes: sequence_3_130839_129643
   KEGG R08698; MetaNetX MNXR94778

Subsystem: glycine betaine degradation III